KBase model GCF_000233435.1: D-Glutamine and D-glutamate metabolism
Organism: Blattabacterium sp. (Mastotermes darwiniensis) str. MADAR
3 reactions and 3 genes.
The model file names no subsystems; reactions are grouped by the subsystem or pathway that their identifiers have in BiGG, VMH, KEGG or MetaCyc, so a group may be only a fragment of its pathway.

- ATP + L-Alanine + UDP-MurNAc → ADP + Phosphate + H+ + UDP-N-acetylmuramoyl-L-alanine in the cytosol. UDP-N-acetylmuramate:L-alanine ligase (ADP-forming) (EC 6.3.2.8), encoded by MADAR_RS00585.
- ATP + D-Glutamate + UDP-N-acetylmuramoyl-L-alanine → ADP + Phosphate + H+ + UDP-N-acetylmuramoyl-L-alanyl-D-glutamate in the cytosol. UDP-N-acetylmuramoyl-L-alanine:D-glutamate ligase(ADP-forming) (EC 6.3.2.9), encoded by MADAR_RS00600.
- L-Glutamate ⇌ D-Glutamate in the cytosol. glutamate racemase (EC 5.1.1.3), encoded by MADAR_RS00710.

Genes: MADAR_RS00585, MADAR_RS00600, MADAR_RS00710